One subsystem of AGORA2 Escherichia coli TW10722, a genome-scale metabolic model of Escherichia coli TW10722, version 2.01: 11 reactions and 11 genes.

1. galactonate dehydratase, EC 4.2.1.6
   D-Galactonate → 2-Dehydro-3-deoxy-D-galactonate + Water  (cytosol)
   Genes: TW10722_RS0117805
   MetaNetX MNXR2500

2. 2-dehydro-3-deoxygalactonokinase, EC 2.7.1.58
   2-Dehydro-3-deoxy-D-galactonate + ATP → 2-Dehydro-3-deoxy-D-galactonate 6-phosphate + ADP + proton  (cytosol)
   Genes: TW10722_RS0117795
   MetaNetX MNXR33792

3. 2-dehydro-3-deoxy-6-phosphogalactonate aldolase, EC 4.1.2.21
   2-Dehydro-3-deoxy-D-galactonate 6-phosphate ⇌ Glyceraldehyde 3-phosphate + Pyruvate  (cytosol)
   Genes: TW10722_RS0117800
   MetaNetX MNXR55208

4. Tagatose-bisphosphate aldolase, EC 4.1.2.40
   D-Tagatose 1,6-biphosphate ⇌ Dihydroxyacetone phosphate + Glyceraldehyde 3-phosphate  (cytosol)
   Genes: TW10722_RS0108390
   MetaNetX MNXR51075

5. Galactitol-1-phosphate dehydrogenase, EC 1.1.1.251
   Galactitol 1-phosphate + Nicotinamide adenine dinucleotide ⇌ proton + Nicotinamide adenine dinucleotide - reduced + D-Tagatose 6-phosphate  (cytosol)
   Genes: TW10722_RS0101275
   MetaNetX MNXR2713

6. b-galactosidase, EC 3.2.1.23
   Water + Lactose → D-Galactose + D-glucose  (cytosol)
   Genes: TW10722_RS0111415
   MetaNetX MNXR93705

7. Galactokinase, EC 2.7.1.6
   ATP + D-Galactose → ADP + D-galactopyranose 1-phosphate + proton  (cytosol)
   Genes: TW10722_RS0106060
   MetaNetX MNXR32659

8. Galactose-1-Phosphate Uridylyltransferase, EC 2.7.7.10, 2.7.7.64
   D-galactopyranose 1-phosphate + proton + UTP ⇌ Diphosphate + UDP-D-galactose(2-)  (cytosol)
   Genes: TW10722_RS0106065
   Rhea 14212; KEGG R00502; MetaNetX MNXR100014

9. UDPglucose 4-Epimerase, EC 5.1.3.2
   UDPglucose ⇌ UDP-D-galactose(2-)  (cytosol)
   Genes: TW10722_RS0106070
   KEGG R00291; MetaNetX MNXR105057

10. UDPglucose-Hexose-1-Phosphate Uridylyltransferase, EC 2.7.7.12
   D-galactopyranose 1-phosphate + UDPglucose ⇌ D-Glucose 1-phosphate + UDP-D-galactose(2-)  (cytosol)
   KEGG R00955; MetaNetX MNXR105090

11. UTP-Glucose-1-Phosphate Uridylyltransferase, EC 2.7.7.9
   D-Glucose 1-phosphate + proton + UTP ⇌ Diphosphate + UDPglucose  (cytosol)
   Genes: TW10722_RS0112625 or TW10722_RS0128495
   MetaNetX MNXR69105

Genes: TW10722_RS0117795, TW10722_RS0117800, TW10722_RS0117805, TW10722_RS0106060, TW10722_RS0106065, TW10722_RS0112625, TW10722_RS0128495, TW10722_RS0101275, TW10722_RS0111415, TW10722_RS0108390, TW10722_RS0106070

Subsystem: Galactose metabolism